Pathway: Metabolic pathways - Vibrio vulnificus 93U204 (part 6 of 9)
KEGG pathway vvl01100
Organism: Vibrio vulnificus 93U204 (Prokaryotes > Bacteria > other Gammaproteobacteria > Vibrio)
Genes are placed on KEGG's reference pathway by orthology. The organism may not use every step.

Further reactions
* Propenoyl-CoA <=> Propanoyl-CoA. Propanoyl-CoA + NADP+ <=> Propenoyl-CoA + NADPH + H+ (R00919, EC 1.3.1.-). Catalysed by acrylyl-CoA reductase (NADPH): VV93_v1c00160.
* Acetaldehyde <=> Acetyl-CoA. Acetaldehyde + CoA + NAD+ <=> Acetyl-CoA + NADH + H+ (R00228, EC 1.2.1.10). Catalysed by acetaldehyde dehydrogenase / alcohol dehydrogenase: VV93_v1c10950.
* 3-Oxo-OPC8-CoA <=> OPC6-CoA. OPC6-CoA + Acetyl-CoA <=> CoA + 3-Oxo-OPC8-CoA (R07891, EC 2.3.1.16). Catalysed by acetyl-CoA acyltransferase: fadA, fadI.
* 3-Oxo-OPC6-CoA <=> OPC4-CoA. OPC4-CoA + Acetyl-CoA <=> CoA + 3-Oxo-OPC6-CoA (R07895, EC 2.3.1.16). Catalysed by acetyl-CoA acyltransferase: fadA, fadI.
* 3-Oxo-OPC4-CoA <=> (+)-7-Isojasmonic acid CoA. (+)-7-Isojasmonic acid CoA + Acetyl-CoA <=> CoA + 3-Oxo-OPC4-CoA (R07899, EC 2.3.1.16). Catalysed by acetyl-CoA acyltransferase: fadA, fadI.
* Acetoacetyl-CoA <=> (R)-3-Hydroxybutanoyl-CoA. (R)-3-Hydroxybutanoyl-CoA + NADP+ <=> Acetoacetyl-CoA + NADPH + H+ (R01977, EC 1.1.1.36). Catalysed by acetoacetyl-CoA reductase: VV93_v1c41370.
* (R)-3-Hydroxybutanoyl-CoA <=> Crotonoyl-CoA. (R)-3-Hydroxybutanoyl-CoA <=> Crotonoyl-CoA + H2O (R03027, EC 4.2.1.55). Catalysed by 3-hydroxybutyryl-CoA dehydratase: VV93_v1c03360.
* 2-Oxoglutarate <=> L-Glutamate. L-Glutamate + NADP+ + H2O <=> 2-Oxoglutarate + Ammonia + NADPH + H+ (R00248, EC 1.4.1.13). Catalysed by glutamate synthase (NADPH) large chain: gltB (VV93_v1c05780), VV93_v1c05800; glutamate synthase (NADPH) small chain: gltD (VV93_v1c05770), gltD (VV93_v1c05790).
* 5'-Methylthioadenosine <=> 5-Methylthio-D-ribose. 5'-Methylthioadenosine + H2O <=> Adenine + 5-Methylthio-D-ribose (R01401, EC 3.2.2.9). Catalysed by adenosylhomocysteine nucleosidase: VV93_v1c05750.
* 5'-Methylthioadenosine <=> S-Methyl-5-thio-D-ribose 1-phosphate. 5'-Methylthioadenosine + Orthophosphate <=> Adenine + S-Methyl-5-thio-D-ribose 1-phosphate (R01402, EC 2.4.2.28). Catalysed by purine-nucleoside/S-methyl-5'-thioadenosine phosphorylase / adenosine deaminase: VV93_v1c06500.
* 4-Methylthio-2-oxobutanoic acid <=> L-Methionine. 4-Methylthio-2-oxobutanoic acid + L-Glutamate <=> L-Methionine + 2-Oxoglutarate (R07396, EC 2.6.1.57). Catalysed by aromatic-amino-acid transaminase: VV93_v1c18630.
* (S)-3-Hydroxy-3-methylglutaryl-CoA <=> (R)-Mevalonate. (R)-Mevalonate + CoA + 2 NADP+ <=> (S)-3-Hydroxy-3-methylglutaryl-CoA + 2 NADPH + 2 H+ (R02082, EC 1.1.1.34). Catalysed by hydroxymethylglutaryl-CoA reductase (NADPH): VV93_v1c36260.
* trans-Anhydromevalonate 5-phosphate <=> Isopentenyl phosphate. trans-Anhydromevalonate 5-phosphate <=> Isopentenyl phosphate + CO2 (R12895, EC 4.1.1.126). Catalysed by flavin prenyltransferase: VV93_v1c04020.
* 5-Oxopentanoate <=> Glutarate. 5-Oxopentanoate + NAD+ + H2O <=> Glutarate + NADH + H+ (R02401, EC 1.2.1.20). Catalysed by succinate-semialdehyde dehydrogenase / glutarate-semialdehyde dehydrogenase: VV93_v1c31070.
* (S)-2-Hydroxyglutarate <=> 2-Oxoglutarate. (S)-2-Hydroxyglutarate + Quinone <=> 2-Oxoglutarate + Hydroquinone (R12217, EC 1.1.5.13). Catalysed by (S)-2-hydroxyglutarate dehydrogenase: VV93_v1c43750.
* L-Lysine <=> D-Lysine (R00460, EC 5.1.1.10). Catalysed by amino-acid racemase: alr (VV93_v1c39720).
* L-2-Aminoadipate <=> 2-Oxoadipate. L-2-Aminoadipate + 2-Oxoglutarate <=> 2-Oxoadipate + L-Glutamate (R01939, EC 2.6.1.39). Catalysed by 2-aminoadipate transaminase: VV93_v1c34530.
* (R)-2-Hydroxyglutarate <=> 2-Oxoglutarate (R13036, EC 1.1.-.-). Catalysed by (R)-2-hydroxyglutarate dehydrogenase: VV93_v1c17160.
* Uridine <=> alpha-D-Ribose 1-phosphate. Uridine + Orthophosphate <=> Uracil + alpha-D-Ribose 1-phosphate (R01876, EC 2.4.2.2, 2.4.2.3). Catalysed by uridine phosphorylase: VV93_v1c20850, VV93_v1c31970; purine/pyrimidine-nucleoside phosphorylase: VV93_v1c30550.
* D-Ribulose 1-phosphate <=> Glycerone phosphate. D-Ribulose 1-phosphate <=> Glycerone phosphate + Glycolaldehyde (R12696, EC 4.1.2.17). Catalysed by L-fuculose-phosphate aldolase: VV93_v1c19170.
* UDP-glucose <=> UDP-glucuronate. UDP-glucose + H2O + 2 NAD+ <=> UDP-glucuronate + 2 NADH + 2 H+ (R00286, EC 1.1.1.22). Catalysed by UDPglucose 6-dehydrogenase: VV93_v1c03390.
* 5-Carboxy-2-pentenoyl-CoA <=> (3S)-3-Hydroxyadipyl-CoA. 5-Carboxy-2-pentenoyl-CoA + H2O <=> (3S)-3-Hydroxyadipyl-CoA (R06942, EC 4.2.1.17). Catalysed by 3-hydroxyacyl-CoA dehydrogenase / enoyl-CoA hydratase / 3-hydroxybutyryl-CoA epimerase: fadJ; 3-hydroxyacyl-CoA dehydrogenase / enoyl-CoA hydratase / 3-hydroxybutyryl-CoA epimerase / enoyl-CoA isomerase: fadB.
* (3S)-3-Hydroxyadipyl-CoA <=> 3-Oxoadipyl-CoA. (3S)-3-Hydroxyadipyl-CoA + NAD+ <=> 3-Oxoadipyl-CoA + NADH + H+ (R06941, EC 1.1.1.35). Catalysed by 3-hydroxyacyl-CoA dehydrogenase / enoyl-CoA hydratase / 3-hydroxybutyryl-CoA epimerase: fadJ; 3-hydroxyacyl-CoA dehydrogenase / enoyl-CoA hydratase / 3-hydroxybutyryl-CoA epimerase / enoyl-CoA isomerase: fadB.
* 3-Oxoadipyl-CoA <=> Succinyl-CoA. Succinyl-CoA + Acetyl-CoA <=> CoA + 3-Oxoadipyl-CoA (R00829, EC 2.3.1.16). Catalysed by acetyl-CoA acyltransferase: fadA, fadI.
* Coproporphyrin III <=> Fe-coproporphyrin III. Fe-coproporphyrin III + 2 H+ <=> Coproporphyrin III + Fe2+ (R11329, EC 4.99.1.9). Catalysed by protoporphyrin/coproporphyrin ferrochelatase: hemH.
* Oxaloacetate <=> L-Aspartate. L-Aspartate + 2-Oxoglutarate <=> Oxaloacetate + L-Glutamate (R00355, EC 2.6.1.1). Catalysed by aspartate aminotransferase: VV93_v1c38350.
* Pyruvate <=> L-Alanine. L-Alanine + 2-Oxoglutarate <=> Pyruvate + L-Glutamate (R00258, EC 2.6.1.2). Catalysed by alanine-synthesizing transaminase: alaA (VV93_v1c10350).
* N-Acetyl-L-citrulline <=> L-Citrulline. N-Acetyl-L-citrulline + H2O <=> Acetate + L-Citrulline (R09107, EC 3.5.1.16). Catalysed by acetylornithine deacetylase: VV93_v1c27310.
* Anthraniloyl-CoA <=> 2-Methylquinolin-4-ol. Anthraniloyl-CoA + 2 Malonyl-CoA <=> 2-Methylquinolin-4-ol + 3 CO2 + 3 CoA (R12049, EC 2.3.1.-). Catalysed by acyl carrier protein: VV93_v1c10010, VV93_v1c10020, acpP (VV93_v1c11930).
* Indoleglycerol phosphate <=> Indole. Indoleglycerol phosphate <=> Indole + D-Glyceraldehyde 3-phosphate (R02340, EC 4.2.1.20). Catalysed by tryptophan synthase alpha chain: trpA; tryptophan synthase beta chain: trpB.
* Acetate <=> Acetyl-CoA. ATP + Acetate + CoA <=> AMP + Diphosphate + Acetyl-CoA (R00235, EC 6.2.1.1). Catalysed by acetyl-CoA synthetase: VV93_v1c28510.
* 5,10-Methylenetetrahydrofolate <=> 5-Methyltetrahydrofolate. 5-Methyltetrahydrofolate + NAD+ <=> 5,10-Methylenetetrahydrofolate + NADH + H+ (R07168, EC 1.5.1.54). Catalysed by methylenetetrahydrofolate reductase (NADH): metF (VV93_v1c27340).
* L-Lysine <=> Cadaverine. L-Lysine <=> Cadaverine + CO2 (R00462, EC 4.1.1.18). Catalysed by lysine decarboxylase: VV93_v1c20890.
* Thiamin monophosphate <=> Thiamine. Thiamin monophosphate + H2O <=> Thiamine + Orthophosphate (R02135, EC 3.1.3.1, 3.1.3.100). Catalysed by alkaline phosphatase: VV93_v1c21020; ribosome biogenesis GTPase / thiamine phosphate phosphatase: VV93_v1c28060, VV93_v1c30800.
* UDP-N-acetyl-alpha-D-glucosamine <=> UDP-2-acetamido-4-dehydro-2,6-dideoxyglucose. UDP-N-acetyl-alpha-D-glucosamine <=> UDP-2-acetamido-4-dehydro-2,6-dideoxyglucose + H2O (R10266, EC 4.2.1.135). Catalysed by UDP-N-acetylglucosamine 4,6-dehydratase: VV93_v1c03380; UDP-N-acetylglucosamine 4,6-dehydratase: VV93_v1c02990.
* UDP-2-acetamido-4-dehydro-2,6-dideoxyglucose <=> UDP-2-acetamido-4-amino-2,4,6-trideoxy-alpha-D-glucose. UDP-2-acetamido-4-amino-2,4,6-trideoxy-alpha-D-glucose + 2-Oxoglutarate <=> UDP-2-acetamido-4-dehydro-2,6-dideoxyglucose + L-Glutamate (R04529, EC 2.6.1.34). Catalysed by UDP-4-amino-4,6-dideoxy-N-acetyl-beta-L-idosamine transaminase / UDP-N-acetylbacillosamine transaminase: VV93_v1c03000.
* UDP-2-acetamido-4-(D-alanylamino)-2,4,6-trideoxy-alpha-D-mannopyranose <=> 2-Acetamido-4-(D-alanylamino)-2,4,6-trideoxy-D-mannopyranose. UDP-2-acetamido-4-(D-alanylamino)-2,4,6-trideoxy-alpha-D-mannopyranose + H2O <=> 2-Acetamido-4-(D-alanylamino)-2,4,6-trideoxy-D-mannopyranose + UDP (R12559, EC 3.6.1.-). Catalysed by UDP-2,4-diacetamido-2,4,6-trideoxy-beta-L-gulopyranose hydrolase / UDP-2-acetamido-4-(D-alanylamino)-2,4,6-trideoxy-alpha-D-mannopyranose hydrolase: VV93_v1c03040.
* Starch <=> Maltodextrin. Starch + n H2O <=> (n+1) Maltodextrin (R11261, EC 3.2.1.68). Catalysed by isoamylase: VV93_v1c30600.
* L-Threonine <=> 2-Oxobutanoate. L-Threonine <=> 2-Oxobutanoate + Ammonia (R00996, EC 4.3.1.19). Catalysed by threonine dehydratase: VV93_v1c29660.
* (Gal)1 (GlcNAc)2 (S)1 <=> (Gal)1 (GlcNAc)1 (S)1. G13074 + H2O <=> G01391 + N-Acetyl-D-glucosamine (R07809, EC 3.2.1.52). Catalysed by hexosaminidase: VV93_v1c08730, VV93_v1c24540, VV93_v1c40780.
* (Gal)1 (GlcNAc)2 (S)2 <=> (Gal)1 (GlcNAc)1 (S)1. G13073 + H2O <=> G01391 + N-Acetyl-D-glucosamine 6-sulfate (R07810, EC 3.2.1.52). Catalysed by hexosaminidase: VV93_v1c08730, VV93_v1c24540, VV93_v1c40780.
* 7,8-Dihydroneopterin 3'-triphosphate <=> 6-Pyruvoyltetrahydropterin. 7,8-Dihydroneopterin 3'-triphosphate <=> 6-Pyruvoyltetrahydropterin + Triphosphate (R04286, EC 4.2.3.12). Catalysed by 6-pyruvoyltetrahydropterin/6-carboxytetrahydropterin synthase: VV93_v1c18520.
* N-Acetyl-D-mannosamine <=> N-Acetyl-D-mannosamine 6-phosphate. ATP + N-Acetyl-D-mannosamine <=> ADP + N-Acetyl-D-mannosamine 6-phosphate (R02705, EC 2.7.1.60). Catalysed by N-acylmannosamine kinase: VV93_v1c41310.
* Ammonia <=> L-Glutamine. ATP + L-Glutamate + Ammonia <=> ADP + Orthophosphate + L-Glutamine (R00253, EC 6.3.1.2). Catalysed by glutamine synthetase: glnA (VV93_v1c01840).
* (2R)-3-Sulfolactate <=> 3-Sulfopyruvate. (2R)-3-Sulfolactate + NAD+ <=> 3-Sulfopyruvate + NADH + H+ (R07136, EC 1.1.1.37). Catalysed by malate dehydrogenase: mdh.
* L-Aspartate 4-semialdehyde <=> L-2,4-Diaminobutanoate. L-Glutamate + L-Aspartate 4-semialdehyde <=> 2-Oxoglutarate + L-2,4-Diaminobutanoate (R06977, EC 2.6.1.76). Catalysed by diaminobutyrate-2-oxoglutarate transaminase: VV93_v1c11560.
* 3-Oxopropanoate <=> Acetyl-CoA. 3-Oxopropanoate + CoA + NAD+ <=> Acetyl-CoA + CO2 + NADH + H+ (R00705, EC 1.2.1.18, 1.2.1.27). Catalysed by malonate-semialdehyde dehydrogenase (acetylating) / methylmalonate-semialdehyde dehydrogenase: VV93_v1c39840.
* 3-Oxopropanoate <=> Acetyl-CoA. 3-Oxopropanoate + CoA + NADP+ <=> Acetyl-CoA + CO2 + NADPH + H+ (R00706, EC 1.2.1.18). Catalysed by malonate-semialdehyde dehydrogenase (acetylating) / methylmalonate-semialdehyde dehydrogenase: VV93_v1c39840.
* O-Phospho-L-homoserine <=> L-Threonine. O-Phospho-L-homoserine + H2O <=> L-Threonine + Orthophosphate (R01466, EC 4.2.3.1). Catalysed by threonine synthase: VV93_v1c05910.
* Reduced FMN <=> FMN. Reduced FMN + NAD+ <=> FMN + NADH + H+ (R05705, EC 1.5.1.41). Catalysed by NAD(P)H-flavin reductase: fre (VV93_v1c28980).
* 5-Carboxymethyl-2-hydroxymuconate <=> 5-Carboxy-2-oxohept-3-enedioate (R04379, EC 5.3.3.10). Catalysed by 5-carboxymethyl-2-hydroxymuconate isomerase: VV93_v1c27520.
* D-Galacturonate <=> D-Tagaturonate (R01983, EC 5.3.1.12). Catalysed by glucuronate isomerase: VV93_v1c44640.
* 1-Dephospho-KDO2-lipid A <=> 1-PEtN-KDO2-lipid A. Phosphatidylethanolamine + 1-Dephospho-KDO2-lipid A <=> Diacylglycerol + 1-PEtN-KDO2-lipid A (R12202, EC 2.7.8.43). Catalysed by lipid A ethanolaminephosphotransferase: VV93_v1c32340, VV93_v1c42720.
* 4'-Dephosphorylated 1-PEtN-KDO-lipid A <=> H. pylori KDO-lipid A. 4'-Dephosphorylated 1-PEtN-KDO-lipid A + H2O <=> H. pylori KDO-lipid A + (R)-3-(Tetradecanoyloxy)hexadecanoic acid (R12204, EC 3.1.1.-). Catalysed by lipid A 3-O-deacylase: VV93_v1c20530.
* L-Serine <=> Pyruvate. L-Serine <=> Pyruvate + Ammonia (R00220, EC 4.3.1.17, 4.3.1.19). Catalysed by L-serine dehydratase: VV93_v1c18490, VV93_v1c34670; threonine dehydratase: VV93_v1c29660.
* 8-Amino-7-(carboxyamino)nonanoate <=> Dethiobiotin. 8-Amino-7-(carboxyamino)nonanoate + ATP <=> Dethiobiotin + ADP + Orthophosphate (R12934, EC 6.3.3.3). Catalysed by dethiobiotin synthetase: bioD.
* S-Adenosyl-L-methionine <=> S-Adenosyl-L-homocysteine. S-Adenosyl-L-methionine + DNA cytosine <=> S-Adenosyl-L-homocysteine + 5-Methylcytosine in DNA (R04858, EC 2.1.1.37). Catalysed by DNA (cytosine-5)-methyltransferase 1: VV93_v1c06640.
* 1D-myo-Inositol 3-phosphate <=> myo-Inositol. 1D-myo-Inositol 3-phosphate + H2O <=> myo-Inositol + Orthophosphate (R01187, EC 3.1.3.25). Catalysed by myo-inositol-1(or 4)-monophosphatase: VV93_v1c06980.
* 6-Phospho-D-gluconate <=> 2-Dehydro-3-deoxy-6-phospho-D-gluconate. 6-Phospho-D-gluconate <=> 2-Dehydro-3-deoxy-6-phospho-D-gluconate + H2O (R02036, EC 4.2.1.12). Catalysed by phosphogluconate dehydratase: VV93_v1c00520.
* (S)-Malate <=> Pyruvate + CO2. (S)-Malate + NADP+ <=> Pyruvate + CO2 + NADPH + H+ (R00216, EC 1.1.1.40). Catalysed by malate dehydrogenase (oxaloacetate-decarboxylating)(NADP+): VV93_v1c27380.
* sn-Glycerol 3-phosphate <=> 1-Acyl-sn-glycerol 3-phosphate. sn-Glycerol 3-phosphate + Acyl-CoA <=> 1-Acyl-sn-glycerol 3-phosphate + CoA (R00851, EC 2.3.1.15). Catalysed by glycerol-3-phosphate O-acyltransferase: plsB (VV93_v1c01100).
* 1-Acyl-sn-glycerol 3-phosphate <=> Phosphatidate. Phosphatidate + CoA <=> 1-Acyl-sn-glycerol 3-phosphate + Acyl-CoA (R02241, EC 2.3.1.51). Catalysed by 1-acyl-sn-glycerol-3-phosphate acyltransferase: plsC (VV93_v1c04300), plsC (VV93_v1c14660).
* UDP-2-acetamido-2,6-dideoxy-beta-L-talose <=> UDP-N-acetyl-beta-L-fucosamine (R10676, EC 5.1.3.28). Catalysed by UDP-N-acetyl-L-fucosamine synthase: VV93_v1c03320.
* (S)-1-Pyrroline-5-carboxylate <=> L-Proline. L-Proline + NAD+ <=> (S)-1-Pyrroline-5-carboxylate + NADH + H+ (R01248, EC 1.5.1.2). Catalysed by pyrroline-5-carboxylate reductase: VV93_v1c25810.
* 1,6-Anhydro-N-acetyl-beta-muramate <=> N-Acetylmuramic acid 6-phosphate. ATP + 1,6-Anhydro-N-acetyl-beta-muramate + H2O <=> ADP + N-Acetylmuramic acid 6-phosphate (R12755, EC 2.7.1.170). Catalysed by anhydro-N-acetylmuramic acid kinase: anmK (VV93_v1c06360).
* Prephenate <=> 3-(4-Hydroxyphenyl)pyruvate. Prephenate + NAD+ <=> 3-(4-Hydroxyphenyl)pyruvate + CO2 + NADH + H+ (R01728, EC 1.3.1.12). Catalysed by chorismate mutase / prephenate dehydrogenase: tyrA.
* Succinate semialdehyde <=> Succinate. Succinate semialdehyde + NAD+ + H2O <=> Succinate + NADH + H+ (R00713, EC 1.2.1.16). Catalysed by succinate-semialdehyde dehydrogenase / glutarate-semialdehyde dehydrogenase: VV93_v1c31070.
* Succinate semialdehyde <=> Succinate. Succinate semialdehyde + NADP+ + H2O <=> Succinate + NADPH + H+ (R00714, EC 1.2.1.16, 1.2.1.79). Catalysed by succinate-semialdehyde dehydrogenase / glutarate-semialdehyde dehydrogenase: VV93_v1c31070.
* Prephenate <=> L-Arogenate. Oxaloacetate + L-Arogenate <=> L-Aspartate + Prephenate (R01731, EC 2.6.1.57). Catalysed by aromatic-amino-acid transaminase: VV93_v1c18630.
* alpha-D-Glucose 6-phosphate <=> D-Glucose 1-phosphate. D-Glucose 1-phosphate <=> alpha-D-Glucose 6-phosphate (R00959, EC 5.4.2.2). Catalysed by phosphoglucomutase: VV93_v1c09430.
* L-Ornithine <=> D-Ornithine (R00672, EC 5.1.1.10). Catalysed by amino-acid racemase: alr.
* L-Arogenate <=> L-Phenylalanine. L-Arogenate <=> L-Phenylalanine + H2O + CO2 (R00691, EC 4.2.1.51, 4.2.1.91). Catalysed by cyclohexadienyl dehydratase: VV93_v1c29690; chorismate mutase / prephenate dehydratase: VV93_v1c06460.
* GDP-4-amino-4,6-dideoxy-alpha-D-mannose <=> GDP-4-acetamido-4,6-dideoxy-alpha-D-mannose. Acetyl-CoA + GDP-4-amino-4,6-dideoxy-alpha-D-mannose <=> CoA + GDP-4-acetamido-4,6-dideoxy-alpha-D-mannose (R10514, EC 2.3.1.227). Catalysed by GDP-perosamine N-acetyltransferase: VV93_v1c03350.
* N-Acetyl-D-glucosamine <=> N-Acetyl-D-glucosamine 6-phosphate. ATP + N-Acetyl-D-glucosamine <=> ADP + N-Acetyl-D-glucosamine 6-phosphate (R01201, EC 2.7.1.59). Catalysed by N-acetylglucosamine kinase: VV93_v1c16110.
* L-Ornithine <=> Putrescine. L-Ornithine <=> Putrescine + CO2 (R00670, EC 4.1.1.17). Catalysed by ornithine decarboxylase: VV93_v1c30700, VV93_v1c44260.
* UDP-N-acetyl-alpha-D-glucosamine <=> UDP-N-acetyl-D-mannosamine (R00420, EC 5.1.3.14). Catalysed by UDP-N-acetylglucosamine 2-epimerase (non-hydrolysing): VV93_v1c03320.
* Hexadecanoic acid <=> Palmitoyl-CoA. ATP + Hexadecanoic acid + CoA <=> AMP + Palmitoyl-CoA + Diphosphate (R01280, EC 6.2.1.3). Catalysed by long-chain-fatty-acid---CoA ligase: VV93_v1c04600, VV93_v1c09760, VV93_v1c23840.
* D-Ribose 5-phosphate <=> 5-Phospho-alpha-D-ribose 1-diphosphate. ATP + D-Ribose 5-phosphate <=> AMP + 5-Phospho-alpha-D-ribose 1-diphosphate (R01049, EC 2.7.6.1). Catalysed by ribose-phosphate pyrophosphokinase: VV93_v1c08580.
* Hydrogen sulfide <=> Sulfur. Hydrogen sulfide + 2 Ferricytochrome c <=> Sulfur + 2 Ferrocytochrome c + 2 H+ (R09499, EC 1.8.2.3). Catalysed by cytochrome subunit of sulfide dehydrogenase: VV93_v1c36390.
* 2-Oxoadipate <=> Glutaryl-CoA. 2-Oxoadipate + CoA + NAD+ <=> Glutaryl-CoA + CO2 + NADH + H+ (R01933, EC 1.2.1.-). Catalysed by dihydrolipoyl dehydrogenase: VV93_v1c24830; 2-oxoglutarate dehydrogenase E2 component (dihydrolipoamide succinyltransferase): sucB.
* Malonyl-[acyl-carrier protein] + Hexadecanoyl-[acp] <=> 3-Oxostearoyl-[acp]. Hexadecanoyl-[acp] + Malonyl-[acyl-carrier protein] <=> 3-Oxostearoyl-[acp] + Acyl-carrier protein + CO2 (R07762, EC 2.3.1.179, 2.3.1.41). Catalysed by 3-oxoacyl-[acyl-carrier-protein] synthase I: VV93_v1c09910, VV93_v1c21320; 3-oxoacyl-[acyl-carrier-protein] synthase II: VV93_v1c09880, VV93_v1c11940.
* 3-Oxostearoyl-[acp] <=> (3R)-3-Hydroxyoctadecanoyl-[acyl-carrier protein]. 3-Oxostearoyl-[acp] + NADPH + H+ <=> (3R)-3-Hydroxyoctadecanoyl-[acyl-carrier protein] + NADP+ (R07763, EC 1.1.1.100). Catalysed by 3-oxoacyl-[acyl-carrier protein] reductase: fabG.
* (3R)-3-Hydroxyoctadecanoyl-[acyl-carrier protein] <=> (2E)-Octadecenoyl-[acp]. (3R)-3-Hydroxyoctadecanoyl-[acyl-carrier protein] <=> (2E)-Octadecenoyl-[acp] + H2O (R07764, EC 2.3.1.-, 4.2.1.-). Catalysed by 3-hydroxyacyl-[acyl-carrier-protein] dehydratase: fabZ.
* CoA <=> Acyl-carrier protein. CoA + Apo-[acyl-carrier protein] <=> Adenosine 3',5'-bisphosphate + Acyl-carrier protein (R01625, EC 2.7.8.7). Catalysed by holo-[acyl-carrier protein] synthase: acpS (VV93_v1c25360); enterobactin synthetase component D / holo-[acyl-carrier protein] synthase: VV93_v1c42150.
* Acyl-carrier protein <=> Pantetheine 4'-phosphate. Acyl-carrier protein + H2O <=> Pantetheine 4'-phosphate + Apo-[acyl-carrier protein] (R01623, EC 3.1.4.14). Catalysed by acyl carrier protein phosphodiesterase: VV93_v1c37260.
* Pantetheine 4'-phosphate <=> Dephospho-CoA. Dephospho-CoA + H2O <=> Pantetheine 4'-phosphate + AMP (R03036, EC 3.6.1.9). Catalysed by nucleoside triphosphate diphosphatase: mazG (VV93_v1c25290).
* Acetoacetyl-CoA <=> Acetoacetate. ATP + Acetoacetate + CoA <=> AMP + Diphosphate + Acetoacetyl-CoA (R01357, EC 6.2.1.16). Catalysed by acetoacetyl-CoA synthetase: VV93_v1c39520.
* (S)-3-Hydroxybutanoyl-CoA <=> (R)-3-Hydroxybutanoyl-CoA (R03276, EC 5.1.2.3). Catalysed by 3-hydroxyacyl-CoA dehydrogenase / enoyl-CoA hydratase / 3-hydroxybutyryl-CoA epimerase: fadJ; 3-hydroxyacyl-CoA dehydrogenase / enoyl-CoA hydratase / 3-hydroxybutyryl-CoA epimerase / enoyl-CoA isomerase: fadB.
* (R)-3-Hydroxybutanoyl-CoA <=> Poly-beta-hydroxybutyrate. n (R)-3-Hydroxybutanoyl-CoA <=> Poly-beta-hydroxybutyrate + n CoA (R04254, EC 2.3.1.304). Catalysed by poly[(R)-3-hydroxyalkanoate] polymerase subunit PhaC: VV93_v1c41340.
* Crotonoyl-CoA <=> Butanoyl-CoA. Butanoyl-CoA + NAD+ <=> Crotonoyl-CoA + NADH + H+ (R01171, EC 1.3.1.44). Catalysed by enoyl-[acyl-carrier protein] reductase / trans-2-enoyl-CoA reductase (NAD+): VV93_v1c13490, VV93_v1c37610.
* Propanoyl-CoA <=> Propanoyl phosphate. Propanoyl-CoA + Orthophosphate <=> Propanoyl phosphate + CoA (R00921, EC 2.3.1.8). Catalysed by phosphate acetyltransferase: VV93_v1c18980.
* Propanoyl-CoA <=> 2-Methylacetoacetyl-CoA. Propanoyl-CoA + Acetyl-CoA <=> CoA + 2-Methylacetoacetyl-CoA (R00927, EC 2.3.1.16). Catalysed by acetyl-CoA acyltransferase: fadA, fadI.
* Propanoyl-CoA <=> Enzyme N6-(S-propyldihydrolipoyl)lysine. Propanoyl-CoA + Enzyme N6-(dihydrolipoyl)lysine <=> CoA + Enzyme N6-(S-propyldihydrolipoyl)lysine (R10998, EC 2.3.1.168). Catalysed by 2-oxoisovalerate dehydrogenase E2 component (dihydrolipoyl transacylase): pdhC.
* 2,5-Dichloro-4-oxohex-2-enedioate <=> 2,5-Dichloro-carboxymethylenebut-2-en-4-olide. 2,5-Dichloro-carboxymethylenebut-2-en-4-olide + H2O <=> 2,5-Dichloro-4-oxohex-2-enedioate (R06835, EC 3.1.1.45). Catalysed by carboxymethylenebutenolidase: VV93_v1c38920.
* Fumarate <=> L-Aspartate. L-Aspartate <=> Fumarate + Ammonia (R00490, EC 4.3.1.1). Catalysed by aspartate ammonia-lyase: aspA (VV93_v1c28400).
* L-Glutamate <=> L-Glutamine. L-Glutamine + H2O <=> L-Glutamate + Ammonia (R00256, EC 3.5.1.2, 6.3.5.5). Catalysed by glutaminase: VV93_v1c25880; carbamoyl-phosphate synthase large subunit: carB; carbamoyl-phosphate synthase small subunit: carA.
* L-Glutamate <=> D-Glutamate (R00260, EC 5.1.1.3). Catalysed by glutamate racemase: VV93_v1c01560.
* 2-Oxoglutarate <=> L-Glutamate. 2 L-Glutamate + NADP+ <=> L-Glutamine + 2-Oxoglutarate + NADPH + H+ (R00114, EC 1.4.1.13). Catalysed by glutamate synthase (NADPH) large chain: gltB, VV93_v1c05800; glutamate synthase (NADPH) small chain: gltD.
* L-Glutamate <=> (S)-1-Pyrroline-5-carboxylate. (S)-1-Pyrroline-5-carboxylate + NAD+ + 2 H2O <=> L-Glutamate + NADH + H+ (R00707, EC 1.2.1.88). Catalysed by RHH-type transcriptional regulator, proline utilization regulon repressor / proline dehydrogenase / delta 1-pyrroline-5-carboxylate dehydrogenase: VV93_v1c45080.
* 2-Oxoglutarate <=> L-Glutamate. L-Glutamate + NAD+ + H2O <=> 2-Oxoglutarate + Ammonia + NADH + H+ (R00243, EC 1.4.1.2). Catalysed by glutamate dehydrogenase: VV93_v1c15260.
* (4R)-4-Hydroxy-2-oxoglutarate <=> L-erythro-4-Hydroxyglutamate. L-erythro-4-Hydroxyglutamate + 2-Oxoglutarate <=> (4R)-4-Hydroxy-2-oxoglutarate + L-Glutamate (R05052, EC 2.6.1.1). Catalysed by aspartate aminotransferase: VV93_v1c38350.
* L-erythro-4-Hydroxyglutamate <=> L-1-Pyrroline-3-hydroxy-5-carboxylate. L-1-Pyrroline-3-hydroxy-5-carboxylate + NAD+ + 2 H2O <=> L-erythro-4-Hydroxyglutamate + NADH + H+ (R04444, EC 1.2.1.88). Catalysed by RHH-type transcriptional regulator, proline utilization regulon repressor / proline dehydrogenase / delta 1-pyrroline-5-carboxylate dehydrogenase: VV93_v1c45080.
* L-erythro-4-Hydroxyglutamate <=> L-1-Pyrroline-3-hydroxy-5-carboxylate. L-1-Pyrroline-3-hydroxy-5-carboxylate + NADP+ + 2 H2O <=> L-erythro-4-Hydroxyglutamate + NADPH + H+ (R04445, EC 1.2.1.88). Catalysed by RHH-type transcriptional regulator, proline utilization regulon repressor / proline dehydrogenase / delta 1-pyrroline-5-carboxylate dehydrogenase: VV93_v1c45080.
* L-erythro-4-Hydroxyglutamate <=> L-4-Hydroxyglutamate semialdehyde. L-erythro-4-Hydroxyglutamate + NADH + H+ <=> L-4-Hydroxyglutamate semialdehyde + NAD+ + H2O (R05051, EC 1.2.1.88). Catalysed by RHH-type transcriptional regulator, proline utilization regulon repressor / proline dehydrogenase / delta 1-pyrroline-5-carboxylate dehydrogenase: VV93_v1c45080.
* L-Serine + Glyoxylate <=> Glycine + Hydroxypyruvate. L-Serine + Pyruvate <=> Hydroxypyruvate + L-Alanine (R00585, EC 2.6.1.51). Catalysed by alanine-glyoxylate transaminase / serine-glyoxylate transaminase / serine-pyruvate transaminase: VV93_v1c26800.
* Pyridoxine <=> Pyridoxine phosphate. ATP + Pyridoxine <=> ADP + Pyridoxine phosphate (R01909, EC 2.7.1.35). Catalysed by pyridoxine kinase: VV93_v1c30720.
* Pyridoxine <=> Pyridoxine phosphate. Pyridoxine + Orthophosphate <=> Pyridoxine phosphate + H2O (R01911, EC 3.1.3.74). Catalysed by sugar-phosphatase / pyridoxal phosphatase: VV93_v1c00850.
* Glycine <=> L-2-Amino-3-oxobutanoic acid. Acetyl-CoA + Glycine <=> CoA + L-2-Amino-3-oxobutanoic acid (R00371, EC 2.3.1.29). Catalysed by glycine C-acetyltransferase: VV93_v1c32910.
* Glycine <=> L-Threonine. L-Threonine <=> Glycine + Acetaldehyde (R00751, EC 4.1.2.48). Catalysed by threonine aldolase: VV93_v1c35640.
* L-Threonine <=> L-2-Amino-3-oxobutanoic acid. L-Threonine + NAD+ <=> L-2-Amino-3-oxobutanoic acid + NADH + H+ (R01465, EC 1.1.1.103). Catalysed by threonine 3-dehydrogenase: tdh (VV93_v1c32920).
* Ammonia <=> Hydroxylamine. Ammonia + NAD+ + H2O <=> Hydroxylamine + NADH + H+ (R00143, EC 1.7.99.1). Catalysed by hydroxylamine reductase: VV93_v1c13190.
* Acetate <=> Acetyl adenylate. ATP + Acetate <=> Diphosphate + Acetyl adenylate (R00316, EC 6.2.1.1). Catalysed by acetyl-CoA synthetase: VV93_v1c28510.
* Acetyl adenylate <=> Acetyl-CoA. Acetyl adenylate + CoA <=> AMP + Acetyl-CoA (R00236, EC 6.2.1.1). Catalysed by acetyl-CoA synthetase: VV93_v1c28510.
* Acetaldehyde <=> Acetate. Acetaldehyde + NADP+ + H2O <=> Acetate + NADPH + H+ (R00711, EC 1.2.1.-). Catalysed by aldehyde dehydrogenase: VV93_v1c42520.
* Acetaldehyde <=> Phosphonoacetaldehyde. Phosphonoacetaldehyde + H2O <=> Acetaldehyde + Orthophosphate (R00747, EC 3.11.1.1). Catalysed by phosphonoacetaldehyde hydrolase: VV93_v1c34550.
* Acetyl phosphate <=> Acetate. Acetyl phosphate + H2O <=> Acetate + Orthophosphate (R00317, EC 3.6.1.7). Catalysed by acylphosphatase: VV93_v1c14550.
* Pyruvate <=> Acetyl-CoA. Pyruvate + CoA + NAD+ <=> Acetyl-CoA + CO2 + NADH + H+ (R00209, EC 1.2.1.104). Catalysed by pyruvate dehydrogenase E1 component: aceE (VV93_v1c24850); dihydrolipoyl dehydrogenase: VV93_v1c24830; pyruvate dehydrogenase E2 component (dihydrolipoyllysine-residue acetyltransferase): aceF (VV93_v1c24840).
* Pyruvate <=> Acetyl-CoA. Acetyl-CoA + Formate <=> CoA + Pyruvate (R00212, EC 2.3.1.54). Catalysed by formate C-acetyltransferase: VV93_v1c20520.
* Pyruvate <=> (R)-Lactate. (R)-Lactate + Acceptor <=> Pyruvate + Reduced acceptor (R00297, EC 1.1.99.6). Catalysed by D-lactate dehydrogenase: VV93_v1c41880.
* Pyruvate <=> (S)-Lactate. (S)-Lactate + NAD+ <=> Pyruvate + NADH + H+ (R00703, EC 1.1.1.27). Catalysed by L-lactate dehydrogenase: VV93_v1c32670.
* Pyruvate <=> (R)-Lactate. (R)-Lactate + NAD+ <=> Pyruvate + NADH + H+ (R00704, EC 1.1.1.28). Catalysed by D-lactate dehydrogenase: VV93_v1c19150.
* Pyruvate <=> L-Cysteine. L-Cysteine + H2O <=> Hydrogen sulfide + Pyruvate + Ammonia (R00782, EC 4.4.1.13, 4.4.1.28). Catalysed by cysteine-S-conjugate beta-lyase: VV93_v1c13100; L-cysteine desulfidase: VV93_v1c10520.
* L-Cystine <=> Thiocysteine. L-Cystine + H2O <=> Pyruvate + Ammonia + Thiocysteine (R02408, EC 4.4.1.13). Catalysed by cysteine-S-conjugate beta-lyase: VV93_v1c13100.
* L-Cysteate <=> 3-Sulfopyruvate. L-Cysteate + 2-Oxoglutarate <=> 3-Sulfopyruvate + L-Glutamate (R02433, EC 2.6.1.1). Catalysed by aspartate aminotransferase: VV93_v1c38350.
* D-Alanine <=> D-Alanyl-D-alanine. ATP + 2 D-Alanine <=> ADP + Orthophosphate + D-Alanyl-D-alanine (R01150, EC 6.3.2.4). Catalysed by D-alanine-D-alanine ligase: ddl (VV93_v1c37750).
* Pyruvate <=> Mercaptopyruvate. Mercaptopyruvate + Thioredoxin <=> Hydrogen sulfide + Pyruvate + Thioredoxin disulfide (R03105, EC 2.8.1.2). Catalysed by thiosulfate/3-mercaptopyruvate sulfurtransferase: VV93_v1c40360.
* L-Cysteine <=> D-Cysteine (R00903, EC 5.1.1.10). Catalysed by amino-acid racemase: alr.
* 3-Sulfinylpyruvate <=> 3-Sulfino-L-alanine. 3-Sulfino-L-alanine + 2-Oxoglutarate <=> 3-Sulfinylpyruvate + L-Glutamate (R02619, EC 2.6.1.1). Catalysed by aspartate aminotransferase: VV93_v1c38350.
* L-Cysteine + [Enzyme]-cysteine <=> [Enzyme]-S-sulfanylcysteine. [Enzyme]-cysteine + L-Cysteine <=> [Enzyme]-S-sulfanylcysteine + L-Alanine (R07460, EC 2.8.1.7). Catalysed by cysteine desulfurase: VV93_v1c07010.
* Mercaptopyruvate <=> L-Cysteine. L-Cysteine + 2-Oxoglutarate <=> Mercaptopyruvate + Glutamate (R00896, EC 2.6.1.1). Catalysed by aspartate aminotransferase: VV93_v1c38350.
